One subsystem of Pseudomonas_E_iridis_S37_bc32_testmultiplegenomes (TheMEMOLab/SalmonMicrobialGenomeAtlas_SMGA), a genome-scale metabolic model of an organism or community that the file does not name: 102 reactions and 36 genes (part 2 of 2).

reaction | equation | compartment | EC | gene rule | PMID
C181 Fatty Acid Activation | ATP + CoA + octadecenoate (n-C18:1) => AMP + Octadecenoyl-CoA (n-C18:1CoA) + Diphosphate | cytosol | - | Pseudomonas_E_iridis_S37_bc32__testmultiplegenomes.RAST.CDS.606 or Pseudomonas_E_iridis_S37_bc32__testmultiplegenomes.RAST.CDS.1554 or Pseudomonas_E_iridis_S37_bc32__testmultiplegenomes.RAST.CDS.764 or Pseudomonas_E_iridis_S37_bc32__testmultiplegenomes.RAST.CDS.607 or Pseudomonas_E_iridis_S37_bc32__testmultiplegenomes.RAST.CDS.2048 | -
fatty-acid--CoA ligase (ANTEISO15) | ATP + CoA + Fatty acid (Anteiso-C15:0) <=> fa4coa,Anteiso-C15:0 CoA Anteisopentadecanoyl-CoA + AMP + Diphosphate | cytosol | - | Pseudomonas_E_iridis_S37_bc32__testmultiplegenomes.RAST.CDS.606 or Pseudomonas_E_iridis_S37_bc32__testmultiplegenomes.RAST.CDS.2048 or Pseudomonas_E_iridis_S37_bc32__testmultiplegenomes.RAST.CDS.607 or Pseudomonas_E_iridis_S37_bc32__testmultiplegenomes.RAST.CDS.764 or Pseudomonas_E_iridis_S37_bc32__testmultiplegenomes.RAST.CDS.1554 | -
fatty-acid--CoA ligase (ANTEISO17) | ATP + CoA + Fatty acid (Anteiso-C17:0) <=> fa12coa,Anteiso-C17:0 CoA Anteisoheptadecanoyl-CoA + AMP + Diphosphate | cytosol | - | Pseudomonas_E_iridis_S37_bc32__testmultiplegenomes.RAST.CDS.606 or Pseudomonas_E_iridis_S37_bc32__testmultiplegenomes.RAST.CDS.1554 or Pseudomonas_E_iridis_S37_bc32__testmultiplegenomes.RAST.CDS.607 or Pseudomonas_E_iridis_S37_bc32__testmultiplegenomes.RAST.CDS.2048 or Pseudomonas_E_iridis_S37_bc32__testmultiplegenomes.RAST.CDS.764 | -
fatty-acid--CoA ligase (ISO14) | ATP + CoA + Fatty acid (Iso-C14:0) <=> AMP + fa1coa,Iso-C14:0 CoA Isotetradecanoyl-CoA + Diphosphate | cytosol | - | Pseudomonas_E_iridis_S37_bc32__testmultiplegenomes.RAST.CDS.606 or Pseudomonas_E_iridis_S37_bc32__testmultiplegenomes.RAST.CDS.2048 or Pseudomonas_E_iridis_S37_bc32__testmultiplegenomes.RAST.CDS.607 or Pseudomonas_E_iridis_S37_bc32__testmultiplegenomes.RAST.CDS.764 or Pseudomonas_E_iridis_S37_bc32__testmultiplegenomes.RAST.CDS.1554 | -
fatty-acid--CoA ligase (ISO15) | ATP + CoA + Fatty acid (Iso-C15:0) <=> AMP + fa3coa,Iso-C15:0 CoA Isopentadecanoyl-CoA + Diphosphate | cytosol | - | Pseudomonas_E_iridis_S37_bc32__testmultiplegenomes.RAST.CDS.606 or Pseudomonas_E_iridis_S37_bc32__testmultiplegenomes.RAST.CDS.1554 or Pseudomonas_E_iridis_S37_bc32__testmultiplegenomes.RAST.CDS.764 or Pseudomonas_E_iridis_S37_bc32__testmultiplegenomes.RAST.CDS.607 or Pseudomonas_E_iridis_S37_bc32__testmultiplegenomes.RAST.CDS.2048 | -
fatty-acid--CoA ligase (ISO16) | ATP + CoA + Fatty acid (iso-C16:0) <=> AMP + fa6coa,Iso-C16:0 CoA Isohexadecanoyl-CoA + Diphosphate | cytosol | - | Pseudomonas_E_iridis_S37_bc32__testmultiplegenomes.RAST.CDS.606 or Pseudomonas_E_iridis_S37_bc32__testmultiplegenomes.RAST.CDS.1554 or Pseudomonas_E_iridis_S37_bc32__testmultiplegenomes.RAST.CDS.764 or Pseudomonas_E_iridis_S37_bc32__testmultiplegenomes.RAST.CDS.607 or Pseudomonas_E_iridis_S37_bc32__testmultiplegenomes.RAST.CDS.2048 | -
fatty-acid--CoA ligase (ISO17) | ATP + CoA + Fatty acid (Iso-C17:0) <=> AMP + fa11coa, Iso-C17:0 CoA Isoheptadecanoyl-CoA + Diphosphate | cytosol | - | Pseudomonas_E_iridis_S37_bc32__testmultiplegenomes.RAST.CDS.1554 or Pseudomonas_E_iridis_S37_bc32__testmultiplegenomes.RAST.CDS.764 or Pseudomonas_E_iridis_S37_bc32__testmultiplegenomes.RAST.CDS.607 or Pseudomonas_E_iridis_S37_bc32__testmultiplegenomes.RAST.CDS.2048 or Pseudomonas_E_iridis_S37_bc32__testmultiplegenomes.RAST.CDS.606 | -
3-hydroxyacyl-CoA dehydrogenase (acetoacetyl-CoA) | Acetoacetyl-CoA + H+ + NADH <=> (S)-3-hydroxybutanoyl-CoA(4-) + NAD+ | cytosol | 1.1.1.35 | (Pseudomonas_E_iridis_S37_bc32__testmultiplegenomes.RAST.CDS.3164 or Pseudomonas_E_iridis_S37_bc32__testmultiplegenomes.RAST.CDS.4669 or Pseudomonas_E_iridis_S37_bc32__testmultiplegenomes.RAST.CDS.1085) or (Pseudomonas_E_iridis_S37_bc32__testmultiplegenomes.RAST.CDS.494 or Pseudomonas_E_iridis_S37_bc32__testmultiplegenomes.RAST.CDS.4669 or Pseudomonas_E_iridis_S37_bc32__testmultiplegenomes.RAST.CDS.3164 or Pseudomonas_E_iridis_S37_bc32__testmultiplegenomes.RAST.CDS.1085) | -
3-hydroxyacyl-CoA dehydratase (3-hydroxybutanoyl-CoA) | (S)-3-hydroxybutanoyl-CoA(4-) <=> crotonoyl-CoA(4-) + H2O | cytosol | 4.2.1.150, 4.2.1.17, 4.2.1.55 | (Pseudomonas_E_iridis_S37_bc32__testmultiplegenomes.RAST.CDS.1085 or Pseudomonas_E_iridis_S37_bc32__testmultiplegenomes.RAST.CDS.4669 or Pseudomonas_E_iridis_S37_bc32__testmultiplegenomes.RAST.CDS.3164 or Pseudomonas_E_iridis_S37_bc32__testmultiplegenomes.RAST.CDS.494) or (Pseudomonas_E_iridis_S37_bc32__testmultiplegenomes.RAST.CDS.2002 or Pseudomonas_E_iridis_S37_bc32__testmultiplegenomes.RAST.CDS.1331) | -
3-hydroxyacyl-CoA dehydrogenase (3-oxohexanoyl-CoA) | 3-Oxohexanoyl-CoA + H+ + NADH <=> (S)-3-Hydroxyhexanoyl-CoA + NAD+ | cytosol | 1.1.1.211, 1.1.1.35 | Pseudomonas_E_iridis_S37_bc32__testmultiplegenomes.RAST.CDS.3164 or Pseudomonas_E_iridis_S37_bc32__testmultiplegenomes.RAST.CDS.4669 or Pseudomonas_E_iridis_S37_bc32__testmultiplegenomes.RAST.CDS.1085 | -
3-hydroxyadipyl-CoA dehydrogenase (NADH) | (3S)-3-Hydroxyadipyl-CoA + NAD+ => H+ + NADH + 3-Oxoadipyl-CoA | cytosol | 1.1.1.157, 1.1.1.35 | Pseudomonas_E_iridis_S37_bc32__testmultiplegenomes.RAST.CDS.4669 or Pseudomonas_E_iridis_S37_bc32__testmultiplegenomes.RAST.CDS.3164 or Pseudomonas_E_iridis_S37_bc32__testmultiplegenomes.RAST.CDS.1085 | -
beta-ketoacyl-ACP synthase | Acetyl-ACP + H+ + Malonyl-[acyl-carrier protein] => acyl carrier protein + Acetoacetyl-ACP + CO2 | cytosol | 2.3.1.-, 2.3.1.179, 2.3.1.180 | Pseudomonas_E_iridis_S37_bc32__testmultiplegenomes.RAST.CDS.756 or Pseudomonas_E_iridis_S37_bc32__testmultiplegenomes.RAST.CDS.4515 or (Pseudomonas_E_iridis_S37_bc32__testmultiplegenomes.RAST.CDS.934 or Pseudomonas_E_iridis_S37_bc32__testmultiplegenomes.RAST.CDS.821) or Pseudomonas_E_iridis_S37_bc32__testmultiplegenomes.RAST.CDS.4512 or Pseudomonas_E_iridis_S37_bc32__testmultiplegenomes.RAST.CDS.4496 | -
acyl-[acyl-carrier-protein] synthetase  (n-C14:1) | acyl carrier protein + ATP + tetradecenoate (n-C14:1) => AMP + Diphosphate + cis-tetradec-7-enoyl-[acyl-carrier protein] (n-C14:1) | cytosol | 6.2.1.20 | Pseudomonas_E_iridis_S37_bc32__testmultiplegenomes.RAST.CDS.820 or Pseudomonas_E_iridis_S37_bc32__testmultiplegenomes.RAST.CDS.4499 or Pseudomonas_E_iridis_S37_bc32__testmultiplegenomes.RAST.CDS.4498 | -
acyl-[acyl-carrier-protein] synthetase  (n-C16:0) | acyl carrier protein + ATP + Hexadecanoate (n-C16:0) => AMP + Palmitoyl-ACP (n-C16:0ACP) + Diphosphate | cytosol | 6.2.1.20 | Pseudomonas_E_iridis_S37_bc32__testmultiplegenomes.RAST.CDS.3249 | -
3-oxoacyl-[acyl-carrier-protein] synthase (n-C18:0) | H+ + Malonyl-[acyl-carrier protein] + Palmitoyl-ACP (n-C16:0ACP) => 3-Oxooctadecanoyl-[acyl-carrier protein] + acyl carrier protein + CO2 | cytosol | 2.3.1.41 | Pseudomonas_E_iridis_S37_bc32__testmultiplegenomes.RAST.CDS.756 or (Pseudomonas_E_iridis_S37_bc32__testmultiplegenomes.RAST.CDS.821 or Pseudomonas_E_iridis_S37_bc32__testmultiplegenomes.RAST.CDS.934) or Pseudomonas_E_iridis_S37_bc32__testmultiplegenomes.RAST.CDS.4512 or Pseudomonas_E_iridis_S37_bc32__testmultiplegenomes.RAST.CDS.4496 | -
3-oxoacyl-[acyl-carrier-protein] reductase (n-C18:0) | 3-Oxooctadecanoyl-[acyl-carrier protein] + H+ + NADPH <=> (R)-3-Hydroxyoctadecanoyl-[acyl-carrier protein] + NADP+ | cytosol | 1.1.1.100 | Pseudomonas_E_iridis_S37_bc32__testmultiplegenomes.RAST.CDS.819 | -
3-hydroxyacyl-[acyl-carrier-protein] dehydratase (n-C18:0) | (R)-3-Hydroxyoctadecanoyl-[acyl-carrier protein] => H2O + trans-octadec-2-enoyl-[acyl-carrier protein] | cytosol | 2.3.1.-, 4.2.1.-, 4.2.1.61 | Pseudomonas_E_iridis_S37_bc32__testmultiplegenomes.RAST.CDS.3795 | -
enoyl-[acyl-carrier-protein] reductase (NADH) (n-C18:0) | H+ + NADH + trans-octadec-2-enoyl-[acyl-carrier protein] => NAD+ + Octadecanoyl-ACP (n-C18:0ACP) | cytosol | 1.3.1.9 | Pseudomonas_E_iridis_S37_bc32__testmultiplegenomes.RAST.CDS.2529 | -
acyl-[acyl-carrier-protein] synthetase  (n-C16:1) | acyl carrier protein + ATP + Hexadecenoate (n-C16:1) => AMP + cis-hexadec-9-enoyl-[acyl-carrier protein] (n-C16:1) + Diphosphate | cytosol | - | Pseudomonas_E_iridis_S37_bc32__testmultiplegenomes.RAST.CDS.3249 or (Pseudomonas_E_iridis_S37_bc32__testmultiplegenomes.RAST.CDS.4499 or Pseudomonas_E_iridis_S37_bc32__testmultiplegenomes.RAST.CDS.820 or Pseudomonas_E_iridis_S37_bc32__testmultiplegenomes.RAST.CDS.4498) | -
acyl-[acyl-carrier-protein] synthetase  (n-C12:0) | acyl carrier protein + ATP + laurate => AMP + Dodecanoyl-ACP (n-C12:0ACP) + Diphosphate | cytosol | 6.2.1. | (Pseudomonas_E_iridis_S37_bc32__testmultiplegenomes.RAST.CDS.4499 or Pseudomonas_E_iridis_S37_bc32__testmultiplegenomes.RAST.CDS.820 or Pseudomonas_E_iridis_S37_bc32__testmultiplegenomes.RAST.CDS.4498) or Pseudomonas_E_iridis_S37_bc32__testmultiplegenomes.RAST.CDS.3249 | -
3-oxoacyl-[acyl-carrier-protein] synthase (n-C14:0) | Dodecanoyl-ACP (n-C12:0ACP) + H+ + Malonyl-[acyl-carrier protein] => 3-Oxotetradecanoyl-[acyl-carrier protein] + acyl carrier protein + CO2 | cytosol | 2.3.1.86 | Pseudomonas_E_iridis_S37_bc32__testmultiplegenomes.RAST.CDS.756 or (Pseudomonas_E_iridis_S37_bc32__testmultiplegenomes.RAST.CDS.821 or Pseudomonas_E_iridis_S37_bc32__testmultiplegenomes.RAST.CDS.934) or Pseudomonas_E_iridis_S37_bc32__testmultiplegenomes.RAST.CDS.4512 or Pseudomonas_E_iridis_S37_bc32__testmultiplegenomes.RAST.CDS.4496 | -
3-oxoacyl-[acyl-carrier-protein] reductase (n-C14:0) | 3-Oxotetradecanoyl-[acyl-carrier protein] + H+ + NADPH <=> (R)-3-Hydroxytetradecanoyl-[acyl-carrier protein] + NADP+ | cytosol | 1.1.1.100, 2.3.1.-, 2.3.1.85 | Pseudomonas_E_iridis_S37_bc32__testmultiplegenomes.RAST.CDS.819 | -
3-hydroxyacyl-[acyl-carrier-protein] dehydratase (n-C14:0) | (R)-3-Hydroxytetradecanoyl-[acyl-carrier protein] => H2O + trans-Tetradec-2-enoyl-[acyl-carrier protein] | cytosol | 2.3.1.-, 2.3.1.85, 2.3.1.86 | Pseudomonas_E_iridis_S37_bc32__testmultiplegenomes.RAST.CDS.757 | -
enoyl-[acyl-carrier-protein] reductase (NADH) (n-C14:0) | H+ + NADH + trans-Tetradec-2-enoyl-[acyl-carrier protein] => Myristoyl-ACP (n-C14:0ACP) + NAD+ | cytosol | 2.3.1.- | Pseudomonas_E_iridis_S37_bc32__testmultiplegenomes.RAST.CDS.2529 | -
3-oxoacyl-[acyl-carrier-protein] synthase (n-C16:0) | H+ + Malonyl-[acyl-carrier protein] + Myristoyl-ACP (n-C14:0ACP) => 3-Oxohexadecanoyl-[acyl-carrier protein] + acyl carrier protein + CO2 | cytosol | 2.3.1.86 | Pseudomonas_E_iridis_S37_bc32__testmultiplegenomes.RAST.CDS.756 or Pseudomonas_E_iridis_S37_bc32__testmultiplegenomes.RAST.CDS.4515 or (Pseudomonas_E_iridis_S37_bc32__testmultiplegenomes.RAST.CDS.821 or Pseudomonas_E_iridis_S37_bc32__testmultiplegenomes.RAST.CDS.934) or Pseudomonas_E_iridis_S37_bc32__testmultiplegenomes.RAST.CDS.4512 or Pseudomonas_E_iridis_S37_bc32__testmultiplegenomes.RAST.CDS.4496 | -
3-oxoacyl-[acyl-carrier-protein] reductase (n-C16:0) | 3-Oxohexadecanoyl-[acyl-carrier protein] + H+ + NADPH <=> R-3-hydroxypalmitoyl-[acyl-carrier protein] + NADP+ | cytosol | 1.1.1.100, 2.3.1.-, 2.3.1.85 | Pseudomonas_E_iridis_S37_bc32__testmultiplegenomes.RAST.CDS.4514 or Pseudomonas_E_iridis_S37_bc32__testmultiplegenomes.RAST.CDS.819 | -
3-hydroxyacyl-[acyl-carrier-protein] dehydratase (n-C16:0) | R-3-hydroxypalmitoyl-[acyl-carrier protein] => H2O + trans-Hexadec-2-enoyl-[acyl-carrier protein] | cytosol | 2.3.1.-, 2.3.1.85, 2.3.1.86 | Pseudomonas_E_iridis_S37_bc32__testmultiplegenomes.RAST.CDS.3795 or Pseudomonas_E_iridis_S37_bc32__testmultiplegenomes.RAST.CDS.757 | -
enoyl-[acyl-carrier-protein] reductase (NADH) (n-C16:0) | H+ + NADH + trans-Hexadec-2-enoyl-[acyl-carrier protein] => NAD+ + Palmitoyl-ACP (n-C16:0ACP) | cytosol | 1.3.1.9 | Pseudomonas_E_iridis_S37_bc32__testmultiplegenomes.RAST.CDS.2529 | -
acyl-[acyl-carrier-protein] synthetase  (n-C10:0) | acyl carrier protein + ATP + Decanoate (n-C10:0) => AMP + Decanoyl-ACP (n-C10:0ACP) + Diphosphate | cytosol | 6.2.1.20 | Pseudomonas_E_iridis_S37_bc32__testmultiplegenomes.RAST.CDS.3249 or (Pseudomonas_E_iridis_S37_bc32__testmultiplegenomes.RAST.CDS.820 or Pseudomonas_E_iridis_S37_bc32__testmultiplegenomes.RAST.CDS.4499 or Pseudomonas_E_iridis_S37_bc32__testmultiplegenomes.RAST.CDS.4498) | -
3-oxoacyl-[acyl-carrier-protein] synthase (n-C12:0) | Decanoyl-ACP (n-C10:0ACP) + H+ + Malonyl-[acyl-carrier protein] => 3-Oxododecanoyl-[acyl-carrier protein] + acyl carrier protein + CO2 | cytosol | 2.3.1.86 | Pseudomonas_E_iridis_S37_bc32__testmultiplegenomes.RAST.CDS.756 or (Pseudomonas_E_iridis_S37_bc32__testmultiplegenomes.RAST.CDS.934 or Pseudomonas_E_iridis_S37_bc32__testmultiplegenomes.RAST.CDS.821) or Pseudomonas_E_iridis_S37_bc32__testmultiplegenomes.RAST.CDS.4512 or Pseudomonas_E_iridis_S37_bc32__testmultiplegenomes.RAST.CDS.4496 | -
3-oxoacyl-[acyl-carrier-protein] reductase (n-C12:0) | 3-Oxododecanoyl-[acyl-carrier protein] + H+ + NADPH <=> (R)-3-Hydroxydodecanoyl-[acyl-carrier protein] + NADP+ | cytosol | 1.1.1.100, 2.3.1.-, 2.3.1.85 | Pseudomonas_E_iridis_S37_bc32__testmultiplegenomes.RAST.CDS.819 | -
3-hydroxyacyl-[acyl-carrier-protein] dehydratase (n-C12:0) | (R)-3-Hydroxydodecanoyl-[acyl-carrier protein] => H2O + trans-Dodec-2-enoyl-[acyl-carrier protein] | cytosol | 2.3.1.-, 2.3.1.85, 2.3.1.86 | Pseudomonas_E_iridis_S37_bc32__testmultiplegenomes.RAST.CDS.3795 or Pseudomonas_E_iridis_S37_bc32__testmultiplegenomes.RAST.CDS.757 | -
enoyl-[acyl-carrier-protein] reductase (NADH) (n-C12:0) | H+ + NADH + trans-Dodec-2-enoyl-[acyl-carrier protein] => Dodecanoyl-ACP (n-C12:0ACP) + NAD+ | cytosol | 2.3.1.- | Pseudomonas_E_iridis_S37_bc32__testmultiplegenomes.RAST.CDS.2529 | -
acyl-[acyl-carrier-protein] synthetase  (n-C8:0) | acyl carrier protein + ATP + octanoate (n-C8:0) => AMP + Octanoyl-ACP (n-C8:0ACP) + Diphosphate | cytosol | 6.2.1. | Pseudomonas_E_iridis_S37_bc32__testmultiplegenomes.RAST.CDS.3249 | -
3-oxoacyl-[acyl-carrier-protein] synthase (n-C10:0) | H+ + Malonyl-[acyl-carrier protein] + Octanoyl-ACP (n-C8:0ACP) => 3-Oxodecanoyl-[acyl-carrier protein] + acyl carrier protein + CO2 | cytosol | 2.3.1.86 | Pseudomonas_E_iridis_S37_bc32__testmultiplegenomes.RAST.CDS.756 or (Pseudomonas_E_iridis_S37_bc32__testmultiplegenomes.RAST.CDS.821 or Pseudomonas_E_iridis_S37_bc32__testmultiplegenomes.RAST.CDS.934) or Pseudomonas_E_iridis_S37_bc32__testmultiplegenomes.RAST.CDS.4512 or Pseudomonas_E_iridis_S37_bc32__testmultiplegenomes.RAST.CDS.4496 | -
3-oxoacyl-[acyl-carrier-protein] reductase (n-C10:0) | 3-Oxodecanoyl-[acyl-carrier protein] + H+ + NADPH <=> (R)-3-Hydroxydecanoyl-[acyl-carrier protein] + NADP+ | cytosol | 1.1.1.100, 2.3.1.-, 2.3.1.85 | Pseudomonas_E_iridis_S37_bc32__testmultiplegenomes.RAST.CDS.4514 or Pseudomonas_E_iridis_S37_bc32__testmultiplegenomes.RAST.CDS.819 | -
3-hydroxyacyl-[acyl-carrier-protein] dehydratase (n-C10:0) | (R)-3-Hydroxydecanoyl-[acyl-carrier protein] => H2O + trans-Dec-2-enoyl-[acyl-carrier protein] | cytosol | 2.3.1.-, 2.3.1.85, 2.3.1.86 | Pseudomonas_E_iridis_S37_bc32__testmultiplegenomes.RAST.CDS.757 | -
enoyl-[acyl-carrier-protein] reductase (NADH) (n-C10:0) | H+ + NADH + trans-Dec-2-enoyl-[acyl-carrier protein] => Decanoyl-ACP (n-C10:0ACP) + NAD+ | cytosol | 2.3.1.- | Pseudomonas_E_iridis_S37_bc32__testmultiplegenomes.RAST.CDS.2529 | -
3-oxoacyl-[acyl-carrier-protein] reductase (n-C4:0) | Acetoacetyl-ACP + H+ + NADPH <=> (3R)-3-Hydroxyacyl-[acyl-carrier protein] + NADP+ | cytosol | 1.1.1.100 | Pseudomonas_E_iridis_S37_bc32__testmultiplegenomes.RAST.CDS.4514 or Pseudomonas_E_iridis_S37_bc32__testmultiplegenomes.RAST.CDS.819 | -
3-hydroxyacyl-[acyl-carrier-protein] dehydratase (n-C4:0) | (3R)-3-Hydroxyacyl-[acyl-carrier protein] => But-2-enoyl-[acyl-carrier protein] + H2O | cytosol | 4.2.1.58 | Pseudomonas_E_iridis_S37_bc32__testmultiplegenomes.RAST.CDS.757 | -
enoyl-[acyl-carrier-protein] reductase (NADH) (n-C4:0) | But-2-enoyl-[acyl-carrier protein] + H+ + NADH => Butyryl-ACP (n-C4:0ACP) + NAD+ | cytosol | 2.3.1.- | Pseudomonas_E_iridis_S37_bc32__testmultiplegenomes.RAST.CDS.2529 | -
3-oxoacyl-[acyl-carrier-protein] synthase (n-C6:0) | Butyryl-ACP (n-C4:0ACP) + H+ + Malonyl-[acyl-carrier protein] => 3-Oxohexanoyl-[acyl-carrier protein] + acyl carrier protein + CO2 | cytosol | 2.3.1.86 | Pseudomonas_E_iridis_S37_bc32__testmultiplegenomes.RAST.CDS.756 or Pseudomonas_E_iridis_S37_bc32__testmultiplegenomes.RAST.CDS.4515 or (Pseudomonas_E_iridis_S37_bc32__testmultiplegenomes.RAST.CDS.821 or Pseudomonas_E_iridis_S37_bc32__testmultiplegenomes.RAST.CDS.934) or Pseudomonas_E_iridis_S37_bc32__testmultiplegenomes.RAST.CDS.4512 or Pseudomonas_E_iridis_S37_bc32__testmultiplegenomes.RAST.CDS.4496 | -
3-oxoacyl-[acyl-carrier-protein] reductase (n-C6:0) | 3-Oxohexanoyl-[acyl-carrier protein] + H+ + NADPH <=> (R)-3-Hydroxyhexanoyl-[acyl-carrier protein] + NADP+ | cytosol | 1.1.1.100, 2.3.1.-, 2.3.1.85 | Pseudomonas_E_iridis_S37_bc32__testmultiplegenomes.RAST.CDS.4514 or Pseudomonas_E_iridis_S37_bc32__testmultiplegenomes.RAST.CDS.819 | -
3-hydroxyacyl-[acyl-carrier-protein] dehydratase (n-C6:0) | (R)-3-Hydroxyhexanoyl-[acyl-carrier protein] => H2O + trans-Hex-2-enoyl-[acyl-carrier protein] | cytosol | 2.3.1.-, 2.3.1.85, 2.3.1.86 | Pseudomonas_E_iridis_S37_bc32__testmultiplegenomes.RAST.CDS.3795 or Pseudomonas_E_iridis_S37_bc32__testmultiplegenomes.RAST.CDS.757 | -
enoyl-[acyl-carrier-protein] reductase (NADH) (n-C6:0) | H+ + NADH + trans-Hex-2-enoyl-[acyl-carrier protein] => Hexanoyl-ACP (n-C6:0ACP) + NAD+ | cytosol | 2.3.1.- | Pseudomonas_E_iridis_S37_bc32__testmultiplegenomes.RAST.CDS.2529 | -
3-oxoacyl-[acyl-carrier-protein] synthase (n-C8:0) | H+ + Hexanoyl-ACP (n-C6:0ACP) + Malonyl-[acyl-carrier protein] => 3-Oxooctanoyl-[acyl-carrier protein] + acyl carrier protein + CO2 | cytosol | 2.3.1.86 | Pseudomonas_E_iridis_S37_bc32__testmultiplegenomes.RAST.CDS.756 or Pseudomonas_E_iridis_S37_bc32__testmultiplegenomes.RAST.CDS.4515 or (Pseudomonas_E_iridis_S37_bc32__testmultiplegenomes.RAST.CDS.821 or Pseudomonas_E_iridis_S37_bc32__testmultiplegenomes.RAST.CDS.934) or Pseudomonas_E_iridis_S37_bc32__testmultiplegenomes.RAST.CDS.4512 or Pseudomonas_E_iridis_S37_bc32__testmultiplegenomes.RAST.CDS.4496 | -
3-oxoacyl-[acyl-carrier-protein] reductase (n-C8:0) | 3-Oxooctanoyl-[acyl-carrier protein] + H+ + NADPH <=> (R)-3-Hydroxyoctanoyl-[acyl-carrier protein] + NADP+ | cytosol | 1.1.1.100, 2.3.1.-, 2.3.1.85 | Pseudomonas_E_iridis_S37_bc32__testmultiplegenomes.RAST.CDS.4514 or Pseudomonas_E_iridis_S37_bc32__testmultiplegenomes.RAST.CDS.819 | -
3-hydroxyacyl-[acyl-carrier-protein] dehydratase (n-C8:0) | (R)-3-Hydroxyoctanoyl-[acyl-carrier protein] => H2O + trans-Oct-2-enoyl-[acyl-carrier protein] | cytosol | 2.3.1.-, 2.3.1.85, 2.3.1.86 | Pseudomonas_E_iridis_S37_bc32__testmultiplegenomes.RAST.CDS.3795 or Pseudomonas_E_iridis_S37_bc32__testmultiplegenomes.RAST.CDS.757 | -
enoyl-[acyl-carrier-protein] reductase (NADH) (n-C8:0) | H+ + NADH + trans-Oct-2-enoyl-[acyl-carrier protein] => NAD+ + Octanoyl-ACP (n-C8:0ACP) | cytosol | 2.3.1.- | Pseudomonas_E_iridis_S37_bc32__testmultiplegenomes.RAST.CDS.2529 | -

Subsystem: Fatty acid synthesis